One subsystem of 2702.166 (emmamglass/Gardnerella_Pangenome), a genome-scale metabolic model of Gardnerella vaginalis: 10 reactions and 7 genes.
The model file names no subsystems; reactions are grouped by the subsystem or pathway that their identifiers have in BiGG, VMH, KEGG or MetaCyc, so a group may be only a fragment of its pathway.
The model names genes by KEGG entries, such as gvh:HMPREF9231_0431. These are probably homologs, not this organism's own genes.

reaction | equation | compartment | EC | gene rule | PMID
Hydroxymethylglutaryl-Coa Reductase | Mevalonic acid + 2 NAD + CoA <-> HMG-CoA + 2 NADH + 2 H+ | cytosol | 1.1.1.88 | gvh:HMPREF9231_0431 | -
(E)-4-hydroxy-3-methylbut-2-en-1-yl diphosphate reductase | 1-Hydroxy-2-methyl-2-butenyl 4-diphosphate + NADH + H+ -> DMAPP + H2O + NAD | cytosol | 1.17.1.2 | tfr:BR63_04245 | -
(2E,6E)-farnesyl diphosphate synthetase | Isopentenyldiphosphate + DMAPP -> PPi + H+ + Geranyldiphosphate | cytosol | 2.5.1.1 | gvh:HMPREF9231_0947 | -
(2E,6E)-farnesyl diphosphate synthase | Geranyldiphosphate + Isopentenyldiphosphate -> Farnesyldiphosphate + PPi + H+ | cytosol | 2.5.1.10 | gvh:HMPREF9231_0947 | -
Trans,Trans-Farnesyl-Diphosphate:Isopentenyl-Diphosphate Farnesyltranstransferase | Isopentenyldiphosphate + Farnesyldiphosphate -> Geranylgeranyl diphosphate + PPi + H+ | cytosol | 2.5.1.29 | gvh:HMPREF9231_0947 | -
Isopentenylpyrophosphate Isomerase | Isopentenyldiphosphate <-> DMAPP | cytosol | 5.3.3.2 | gvg:HMPREF0421_21151 | -
(E)-4-hydroxy-3-methylbut-2-en-1-yl diphosphate reductase | NADPH + H+ + 1-Hydroxy-2-methyl-2-butenyl 4-diphosphate -> Isopentenyldiphosphate + H2O + NADP | cytosol | 1.17.1.2 | tfr:BR63_04245 | -
Di-Trans,Poly-Cis-Decaprenyl-Diphosphate:Isopentenyl-Diphosphate | trans,trans,cis-Geranylgeranyl diphosphate + 7 Isopentenyldiphosphate -> 7 PPi + 7 H+ + Bactoprenyl diphosphate | cytosol | 2.5.1.31 | gvg:HMPREF0421_20508 | -
CAAX protease | S-Farnesyl protein + H2O <-> Peptide + Protein C-terminal S-farnesyl-L-cysteine | cytosol | 3.4.22.-, 3.4.24.84 | stri:C7M71_006460 | -
Atp:(R)-5-Diphosphomevalonate Carboxy-Lyase (Adding Atp; Isopentenyl-Diphosphate-Forming) | 5-diphosphomevalonate + ATP -> Isopentenyldiphosphate + ADP + Phosphate + CO2 | cytosol | 4.1.1.33 | gvg:HMPREF0421_21152 | -

Genes: gvh:HMPREF9231_0431, tfr:BR63_04245, stri:C7M71_006460, gvh:HMPREF9231_0947, gvg:HMPREF0421_21151, gvg:HMPREF0421_21152, gvg:HMPREF0421_20508

Subsystem: Terpenoid backbone biosynthesis